Phenylalanine metabolism in Lactobacillus gasseri ATCC 33323
Subsystem of AGORA2 Lactobacillus gasseri ATCC 33323, a genome-scale metabolic model of Lactobacillus gasseri ATCC 33323, version 2.01. It holds 3 reactions and 2 genes.
Reactions are grouped by the subsystem they have in other AGORA2 strains.

- 3-Dehydroquinate => 3-Dehydroshikimate + H2O in the cytoplasm. 3-dehydroquinate dehydratase, irreversible (EC 4.2.1.10), encoded by 324831.17.peg.1717. MetaNetX MNXR55233.
- L-Arogenate + Oxaloacetate <=> L-aspartate + Prephenate in the cytoplasm. L-arogenate:2-oxoglutarate aminotransferase (EC 2.6.1.57), encoded by 324831.13.1253_21.peg. MetaNetX MNXR8691.
- 2-Oxoglutarate + L-phenylalanine <=> L-glutamate + keto-phenylpyruvate in the cytoplasm. Phenylalanine Transaminase (EC 2.6.1.1, 2.6.1.42, 2.6.1.5, 2.6.1.57, 2.6.1.58, 2.6.1.9), encoded by 324831.13.1253_21.peg. Rhea 25155; KEGG R00694; MetaNetX MNXR102631.